Cardiolipin Biosynthesis CL(12:0/a-17:0/23:0/i-24:0) (SMP0192468)

Organism: Homo sapiens
Category: Metabolite Pathway / Metabolic

Description
Cardiolipin (CL) is an important component of the inner mitochondrial membrane where it constitutes about 20% of the total lipid composition. It is essential for the optimal function of numerous enzymes that are involved in mitochondrial energy metabolism (Wikipedia). Cardiolipin biosynthesis occurs mainly in the mitochondria, but there also exists an alternative synthesis route for CDP-diacylglycerol that takes place in the endoplasmic reticulum. This second route may supplement this pathway. All membrane-localized enzymes are coloured dark green in the image. First, dihydroxyacetone phosphate (or glycerone phosphate) from glycolysis is used by the cytosolic enzyme glycerol-3-phosphate dehydrogenase [NAD(+)] to synthesize sn-glycerol 3-phosphate. Second, the mitochondrial outer membrane enzyme glycerol-3-phosphate acyltransferase esterifies an acyl-group to the sn-1 position of sn-glycerol 3-phosphate to form 1-acyl-sn-glycerol 3-phosphate (lysophosphatidic acid or LPA). Third, the enzyme 1-acyl-sn-glycerol-3-phosphate acyltransferase converts LPA into phosphatidic acid (PA or 1,2-diacyl-sn-glycerol 3-phosphate) by esterifying an acyl-group to the sn-2 position of the glycerol backbone. PA is then transferred to the inner mitochondrial membrane to continue cardiolipin synthesis. Fourth, magnesium-dependent phosphatidate cytidylyltransferase catalyzes the conversion of PA into CDP-diacylglycerol. Fifth, CDP-diacylglycerol--glycerol-3-phosphate 3-phosphatidyltransferase synthesizes phosphatidylglycerophosphate (PGP). Sixth, phosphatidylglycerophosphatase and protein-tyrosine phosphatase dephosphorylates PGP to form phosphatidylglycerol (PG). Last, cardiolipin synthase catalyzes the synthesis of cardiolipin by transferring a phosphatidyl group from a second CDP-diacylglycerol to PG. It requires a divalent metal cation cofactor.

References
PMID 16678169, PMID 21173190, PMID 22409430, PMID 16460752, PMID 24549054, PMID 7772607, PMID 14702039, PMID 17974005